Cardiolipin Biosynthesis CL(10:0/11:0/a-17:0/20:0) (SMP0176201, PW177893)

Organism: Homo sapiens
Category: Metabolic

Summary
Cardiolipin (CL) is an important component of the inner mitochondrial membrane where it constitutes about 20% of the total lipid composition. It is essential for the optimal function of numerous enzymes that are involved in mitochondrial energy metabolism (Wikipedia). Cardiolipin biosynthesis occurs mainly in the mitochondria, but there also exists an alternative synthesis route for CDP-diacylglycerol that takes place in the endoplasmic reticulum. This second route may supplement this pathway. All membrane-localized enzymes are coloured dark green in the image. First, dihydroxyacetone phosphate (or glycerone phosphate) from glycolysis is used by the cytosolic enzyme glycerol-3-phosphate dehydrogenase [NAD(+)] to synthesize sn-glycerol 3-phosphate. Second, the mitochondrial outer membrane enzyme glycerol-3-phosphate acyltransferase esterifies an acyl-group to the sn-1 position of sn-glycerol 3-phosphate to form 1-acyl-sn-glycerol 3-phosphate (lysophosphatidic acid or LPA). Third, the enzyme 1-acyl-sn-glycerol-3-phosphate acyltransferase converts LPA into phosphatidic acid (PA or 1,2-diacyl-sn-glycerol 3-phosphate) by esterifying an acyl-group to the sn-2 position of the glycerol backbone. PA is then transferred to the inner mitochondrial membrane to continue cardiolipin synthesis. Fourth, magnesium-dependent phosphatidate cytidylyltransferase catalyzes the conversion of PA into CDP-diacylglycerol. Fifth, CDP-diacylglycerol--glycerol-3-phosphate 3-phosphatidyltransferase synthesizes phosphatidylglycerophosphate (PGP). Sixth, phosphatidylglycerophosphatase and protein-tyrosine phosphatase dephosphorylates PGP to form phosphatidylglycerol (PG). Last, cardiolipin synthase catalyzes the synthesis of cardiolipin by transferring a phosphatidyl group from a second CDP-diacylglycerol to PG. It requires a divalent metal cation cofactor.

References
PMID 16678169, PMID 21173190, PMID 22409430, PMID 16460752, PMID 24549054, PMID 7772607, PMID 14702039, PMID 17974005